Pathway: Biosynthesis of secondary metabolites - Hoylesella saccharolytica JCM 17484
KEGG pathway hsac01110
Organism: Hoylesella saccharolytica JCM 17484 (Prokaryotes > Bacteria > Bacteroidota > Bacteroidales)
The steps and any description are KEGG's general ones. This genome's genes are matched to them by orthology.
Only part of this genome's gene assignments is listed here.
Class: Pathway map

Reactions
- D-erythro-1-(Imidazol-4-yl)glycerol 3-phosphate <=> 3-(Imidazol-4-yl)-2-oxopropyl phosphate. D-erythro-1-(Imidazol-4-yl)glycerol 3-phosphate <=> 3-(Imidazol-4-yl)-2-oxopropyl phosphate + H2O (R03457, EC 4.2.1.19). Catalysed by imidazoleglycerol-phosphate dehydratase / histidinol-phosphatase: hisB (JCM17484A_17460).
- 3-(Imidazol-4-yl)-2-oxopropyl phosphate <=> L-Histidinol phosphate. L-Histidinol phosphate + 2-Oxoglutarate <=> 3-(Imidazol-4-yl)-2-oxopropyl phosphate + L-Glutamate (R03243, EC 2.6.1.9). Catalysed by histidinol-phosphate aminotransferase: hisC (JCM17484A_12390).
- L-Histidinol phosphate <=> L-Histidinol. L-Histidinol phosphate + H2O <=> L-Histidinol + Orthophosphate (R03013, EC 3.1.3.15). Catalysed by imidazoleglycerol-phosphate dehydratase / histidinol-phosphatase: hisB.
- L-Glutamate <=> L-Glutamyl-tRNA(Glu). tRNA(Glu) + L-Glutamate + ATP <=> L-Glutamyl-tRNA(Glu) + Diphosphate + AMP (R05578, EC 6.1.1.17). Catalysed by glutamyl-tRNA synthetase: gltX (JCM17484A_02490).
- L-Methionine <=> S-Adenosyl-L-methionine. Orthophosphate + Diphosphate + S-Adenosyl-L-methionine <=> ATP + L-Methionine + H2O (R00177, EC 2.5.1.6). Catalysed by S-adenosylmethionine synthetase: metK (JCM17484A_09650).
- L-Aspartate <=> 4-Phospho-L-aspartate. ATP + L-Aspartate <=> ADP + 4-Phospho-L-aspartate (R00480, EC 2.7.2.4). Catalysed by bifunctional aspartokinase / homoserine dehydrogenase 1: thrA (JCM17484A_12760).
- (2S,4S)-4-Hydroxy-2,3,4,5-tetrahydrodipicolinate <=> 2,3,4,5-Tetrahydrodipicolinate. 2,3,4,5-Tetrahydrodipicolinate + NAD+ + H2O <=> (2S,4S)-4-Hydroxy-2,3,4,5-tetrahydrodipicolinate + NADH + H+ (R04198, EC 1.17.1.8). Catalysed by 4-hydroxy-tetrahydrodipicolinate reductase: dapB (JCM17484A_04510).
- (2S,4S)-4-Hydroxy-2,3,4,5-tetrahydrodipicolinate <=> 2,3,4,5-Tetrahydrodipicolinate. 2,3,4,5-Tetrahydrodipicolinate + NADP+ + H2O <=> (2S,4S)-4-Hydroxy-2,3,4,5-tetrahydrodipicolinate + NADPH + H+ (R04199, EC 1.17.1.8). Catalysed by 4-hydroxy-tetrahydrodipicolinate reductase: dapB.
- 2-Dehydro-3-deoxy-D-arabino-heptonate 7-phosphate <=> 3-Dehydroquinate. 2-Dehydro-3-deoxy-D-arabino-heptonate 7-phosphate <=> 3-Dehydroquinate + Orthophosphate (R03083, EC 4.2.3.4). Catalysed by 3-dehydroquinate synthase: aroB (JCM17484A_10710).
- L-Aspartate 4-semialdehyde <=> L-Homoserine. L-Homoserine + NAD+ <=> L-Aspartate 4-semialdehyde + NADH + H+ (R01773, EC 1.1.1.3). Catalysed by bifunctional aspartokinase / homoserine dehydrogenase 1: thrA.
- L-Aspartate 4-semialdehyde <=> L-Homoserine. L-Homoserine + NADP+ <=> L-Aspartate 4-semialdehyde + NADPH + H+ (R01775, EC 1.1.1.3). Catalysed by bifunctional aspartokinase / homoserine dehydrogenase 1: thrA.
- Phenylpyruvate <=> L-Phenylalanine. L-Phenylalanine + 2-Oxoglutarate <=> Phenylpyruvate + L-Glutamate (R00694, EC 2.6.1.9). Catalysed by histidinol-phosphate aminotransferase: hisC.
- Pyruvate <=> Phosphoenolpyruvate. ATP + Pyruvate <=> ADP + Phosphoenolpyruvate (R00200, EC 2.7.1.40). Catalysed by pyruvate kinase: pyk (JCM17484A_20160).
- L-Tyrosine <=> 3-(4-Hydroxyphenyl)pyruvate. L-Tyrosine + 2-Oxoglutarate <=> 3-(4-Hydroxyphenyl)pyruvate + L-Glutamate (R00734, EC 2.6.1.9). Catalysed by histidinol-phosphate aminotransferase: hisC.
- D-Glyceraldehyde 3-phosphate <=> 3-Phospho-D-glyceroyl phosphate. D-Glyceraldehyde 3-phosphate + Orthophosphate + NAD+ <=> 3-Phospho-D-glyceroyl phosphate + NADH + H+ (R01061, EC 1.2.1.12). Catalysed by glyceraldehyde 3-phosphate dehydrogenase (phosphorylating): gap (JCM17484A_14450).
- Xanthosine 5'-phosphate <=> Xanthine. Xanthosine 5'-phosphate + Diphosphate <=> Xanthine + 5-Phospho-alpha-D-ribose 1-diphosphate (R02142, EC 2.4.2.8). Catalysed by hypoxanthine phosphoribosyltransferase: hpt (JCM17484A_01430).
- 5'-Phosphoribosyl-N-formylglycinamide <=> 2-(Formamido)-N1-(5'-phosphoribosyl)acetamidine. ATP + 5'-Phosphoribosyl-N-formylglycinamide + L-Glutamine + H2O <=> ADP + Orthophosphate + 2-(Formamido)-N1-(5'-phosphoribosyl)acetamidine + L-Glutamate (R04463, EC 6.3.5.3). Catalysed by phosphoribosylformylglycinamidine synthase: purL (JCM17484A_02940).
